AGORA2 Streptococcus agalactiae MRI Z1 038: Citric acid cycle
Organism: Streptococcus agalactiae MRI Z1 038
4 reactions and 3 genes.

- 2-Demethylmenaquinol 8 + Fumarate => 2-Demethylmenaquinone 8 + Succinate in the cytosol. fumarate reductase (EC 1.3.99.1), no gene assigned.
- Fumarate + Ubiquinol-8 => Ubiquinone-8 + Succinate in the cytosol. fumarate reductase (EC 1.3.99.1), no gene assigned.
- L-malate + NAD+ <=> H+ + NADH + Oxaloacetate in the cytosol. Malate Dehydrogenase (EC 1.1.1.299, 1.1.1.37), encoded by WP_001293700.1 or WP_001293700.1.
- ITP(3-) + Oxaloacetate => CO2 + IDP(3-) + Phosphoenolpyruvate in the cytosol. ITP oxaloacetate carboxy lyase adding ITP phosphoenolpyruvate forming, irreversible, encoded by WP_000595814.1 or SAG0145_RS218415.

Genes: WP_001293700.1, WP_000595814.1, SAG0145_RS218415